Purine metabolism in Burkholderia cepacia GG4
Subsystem of Path2Models BMID000000142281, a genome-scale metabolic model of Burkholderia cepacia GG4. It holds 86 reactions and 77 genes.
The model assigns no subsystems; reactions are grouped by the KEGG pathway of their KEGG reaction, so a group may be only a fragment of its pathway. Arrows are two-way because the pipeline did not curate directions.

1. ATP:pyruvate 2-O-phosphotransferase (MNXR4545_i), EC 2.7.1.40
   pyruvate + ATP ⇌ H(+) + ADP + phosphoenolpyruvate  (intracellular)
   Genes: GEM_0806 or GEM_1611 or GEM_1438

2. GTP:pyruvate 2-O-phosphotransferase (MNXR59149_i), EC 2.7.1.40
   H(+) + pyruvate + GTP ⇌ H(+) + GDP(2-) + phosphoenolpyruvate  (intracellular)
   Genes: GEM_0806 or GEM_1611

3. 2'-Deoxyguanosine 5'-diphosphate:oxidized-thioredoxin 2'-oxidoreductase (MNXR55888_i), EC 1.17.4.1
   thioredoxin + GDP(2-) ⇌ thioredoxin disulfide + H2O + dGDP  (intracellular)
   Genes: GEM_2924 or GEM_2925

4. ATP:dGMP phosphotransferase (MNXR55214_i), EC 2.7.4.12, 2.7.4.8
   dGDP + ADP ⇌ ATP + dGMP(2-)  (intracellular)
   Genes: GEM_2528

5. 2'-Deoxyguanosine 5'-monophosphate phosphohydrolase (MNXR3881_i), EC 3.1.3.2, 3.1.3.31, 3.1.3.5, 3.1.3.6, 3.6.1.11
   H2O + dGMP(2-) ⇌ 2'-deoxyguanosine + phosphate  (intracellular)
   Genes: GEM_1603 or GEM_5369

6. dGTP triphosphohydrolase (MNXR3905_i), EC 3.1.5.1
   H2O + dGTP(3-) ⇌ H(+) + triphosphate(4-) + 2'-deoxyguanosine  (intracellular)
   Genes: GEM_3127

7. ATP:deoxyguanosine 5'-phosphotransferase (MNXR1527_i), EC 2.7.1.113, 2.7.1.74
   H(+) + dGMP(2-) + ADP ⇌ ATP + 2'-deoxyguanosine  (intracellular)
   Genes: GEM_1603 or GEM_5369

8. 2'-Deoxyguanosine 5'-triphosphate diphosphohydrolase (MNXR3894_i), EC 3.5.4.25, 3.6.1.-, 3.6.1.19, 3.6.1.23, 3.6.1.55, 3.6.1.56
   H2O + dGTP(3-) ⇌ H(+) + diphosphate(3-) + dGMP(2-)  (intracellular)
   Genes: GEM_2531

9. 5-phosphoribosylamine:diphosphate phospho-alpha-D-ribosyltransferase (glutamate-amidating) (MNXR55597_i), EC 2.4.2.14
   H2O + L-glutamine zwitterion + 5-phosphoribosyl diphosphate ⇌ diphosphate(3-) + 5-phosphonato-D-ribosylaminium(1-) + L-glutamate  (intracellular)
   Genes: GEM_4796

10. Xanthosine-5'-phosphate:L-glutamine amido-ligase (AMP-forming) (MNXR32727_i), EC 6.3.4.1, 6.3.5.2
   H2O + 5'-xanthylate(2-) + ATP + L-glutamine zwitterion ⇌ 2 H(+) + diphosphate(3-) + GMP(3-) + AMP + L-glutamate  (intracellular)
   Genes: GEM_0066 or GEM_1451 or GEM_2252

11. 5'-Phosphoribosylformylglycinamide:L-glutamine amido-ligase (ADP-forming) (MNXR55855_i), EC 6.3.5.3
   H2O + ATP + L-glutamine zwitterion + N(2)-formyl-N(1)-(5-phospho-D-ribosyl)glycinamide(2-) ⇌ H(+) + 2-(Formamido)-N1-(5-prime-phosphoribosyl)acetamidine + ADP + L-glutamate + phosphate  (intracellular)
   Genes: GEM_1513

12. 2-(Formamido)-N1-(5-phosphoribosyl)acetamidine cyclo-ligase (ADP-forming) (MNXR55853_i), EC 6.3.3.1
   H(+) + ATP + 2-(Formamido)-N1-(5-prime-phosphoribosyl)acetamidine ⇌ H(+) + 5-amino-1-(5-phosphonato-D-ribosyl)imidazol-3-ium + ADP + phosphate  (intracellular)
   Genes: GEM_2764

13. 5-amino-1-(5-phospho-D-ribosyl)imidazole:carbon-dioxide ligase (ADP-forming) (MNXR590_i), EC 6.3.4.18
   2 H(+) + 5-carboxylatoamino-1-(5-O-phosphonato-D-ribosyl)imidazole(3-) + ADP + phosphate ⇌ ATP + 5-amino-1-(5-phosphonato-D-ribosyl)imidazol-3-ium + bicarbonate  (intracellular)
   Genes: GEM_0810

14. Xanthosine-5'-phosphate:ammonia ligase (AMP-forming) (MNXR2788_i), EC 6.3.4.1, 6.3.5.2
   2 H(+) + diphosphate(3-) + GMP(3-) + AMP ⇌ NH4(+) + 5'-xanthylate(2-) + ATP  (intracellular)
   Genes: GEM_0066 or GEM_1451 or GEM_2252

15. Ureidoglycine aminohydrolase (MNXR59879_i), EC 3.5.3.-, 3.5.3.9
   H2O + (S)-2-ureidoglycine ⇌ NH4(+) + (-)-ureidoglycolate  (intracellular)
   Genes: GEM_5758

16. Deoxyadenosine aminohydrolase (MNXR1403_i), EC 3.5.4.17, 3.5.4.4
   H(+) + H2O + 2'-deoxyadenosine ⇌ NH4(+) + 2'-deoxyinosine  (intracellular)
   Genes: GEM_2501 or GEM_3219

17. Adenosine aminohydrolase (MNXR466_i), EC 3.5.4.4
   H(+) + H2O + adenosine ⇌ NH4(+) + inosine  (intracellular)
   Genes: GEM_2501 or GEM_3219

18. Inosine 5'-monophosphate phosphohydrolase (MNXR3873_i), EC 3.1.3.1, 3.1.3.31, 3.1.3.5
   inosine + phosphate ⇌ IMP(2-) + H2O  (intracellular)
   Genes: GEM_1603 or GEM_5369

19. IMP:L-aspartate ligase (GDP-forming) (MNXR54990_i), EC 6.3.4.4
   H(+) + IMP(2-) + L-aspartate(1-) + GTP ⇌ 2 H(+) + GDP(2-) + N(6)-(1,2-dicarboxylatoethyl)-AMP(4-) + phosphate  (intracellular)
   Genes: GEM_1625

20. N6-(1,2-dicarboxyethyl)AMP AMP-lyase (fumarate-forming) (MNXR514_i), EC 4.3.2.2
   AMP + fumarate(2-) ⇌ N(6)-(1,2-dicarboxylatoethyl)-AMP(4-)  (intracellular)
   Genes: GEM_2855

21. ATP:GMP phosphotransferase (MNXR55568_i), EC 2.7.4.8
   H(+) + GMP(3-) + ATP ⇌ GDP(2-) + ADP  (intracellular)
   Genes: GEM_2528

22. polyribonucleotide:phosphate guanylyltransferase (MNXR59154_i), EC 2.7.7.8
   A 3'-phosphopolynucleotide + phosphate ⇌ GDP(2-) + A 3'-phosphopolynucleotide  (intracellular)
   Genes: GEM_1157

23. polyribonucleotide:phosphate adenylyltransferase (MNXR59152_i), EC 2.7.7.8
   A 3'-phosphopolynucleotide + phosphate ⇌ A 3'-phosphopolynucleotide + ADP  (intracellular)
   Genes: GEM_1157

24. ATP:polynucleotide adenylyltransferase (MNXR59150_i), EC 2.7.7.19, 2.7.7.48, 2.7.7.6
   ATP + A 3'-phosphopolynucleotide ⇌ diphosphate(3-) + A 3'-phosphopolynucleotide  (intracellular)
   Genes: GEM_2527 or GEM_3147 or GEM_3180 or GEM_3181

25. GTP:RNA guanylyltransferase (DNA-directed) (MNXR59156_i), EC 2.7.7.48, 2.7.7.6
   A 3'-phosphopolynucleotide + GTP ⇌ diphosphate(3-) + A 3'-phosphopolynucleotide  (intracellular)
   Genes: GEM_2527 or GEM_3147 or GEM_3180 or GEM_3181

26. Deoxyadenosine 5'-triphosphate:DNA deoxynucleotidyltransferase (DNA-directed) (MNXR14582_i), EC 2.7.7.7
   diphosphate(3-) + DNA ⇌ dATP + DNA  (intracellular)
   Genes: GEM_0262 or GEM_0963 or GEM_1093 or GEM_1533 or GEM_1599 or GEM_2170 or GEM_2518 or GEM_2865 or GEM_4878 or GEM_5620

27. ATP:dADP phosphotransferase (MNXR55765_i), EC 2.7.4.6
   ATP + dADP ⇌ dATP + ADP  (intracellular)
   Genes: GEM_1611 or GEM_0806

28. dATP:pyruvate 2-O-phosphotransferase (MNXR59224_i), EC 2.7.1.40
   pyruvate + dATP ⇌ H(+) + dADP + phosphoenolpyruvate  (intracellular)
   Genes: GEM_0806 or GEM_1611

29. 2'-Deoxyadenosine 5'-diphosphate:oxidized-thioredoxin 2'-oxidoreductase (MNXR55886_i), EC 1.17.4.1
   thioredoxin + ADP ⇌ thioredoxin disulfide + H2O + dADP  (intracellular)
   Genes: GEM_2924 or GEM_2925

30. ATP:dAMP phosphotransferase (MNXR55198_i), EC 2.7.4.11, 2.7.4.3
   dADP + ADP ⇌ ATP + dAMP  (intracellular)
   Genes: GEM_0882

31. 2'-Deoxyadenosine 5'-monophosphate phosphohydrolase (MNXR3879_i), EC 3.1.3.5
   H2O + dAMP ⇌ 2'-deoxyadenosine + phosphate  (intracellular)
   Genes: GEM_1603 or GEM_5369

32. ATP:deoxyadenosine 5'-phosphotransferase (MNXR1405_i), EC 2.7.1.74, 2.7.1.76
   H(+) + dAMP + ADP ⇌ ATP + 2'-deoxyadenosine  (intracellular)
   Genes: GEM_1603 or GEM_5369

33. dGTP:pyruvate 2-O-phosphotransferase (MNXR59293_i), EC 2.7.1.40
   pyruvate + dGTP(3-) ⇌ H(+) + dGDP + phosphoenolpyruvate  (intracellular)
   Genes: GEM_0806 or GEM_1611

34. ATP:dGDP phosphotransferase (MNXR55762_i), EC 2.7.4.6
   H(+) + ATP + dGDP ⇌ dGTP(3-) + ADP  (intracellular)
   Genes: GEM_1611 or GEM_0806

35. Deoxyguanosine 5'-triphosphate:DNA deoxynucleotidyltransferase (DNA-directed) (MNXR14583_i), EC 2.7.7.7
   diphosphate(3-) + DNA ⇌ dGTP(3-) + DNA  (intracellular)
   Genes: GEM_0262 or GEM_0963 or GEM_1093 or GEM_1533 or GEM_1599 or GEM_2170 or GEM_2518 or GEM_2865 or GEM_4878 or GEM_5620

36. AMP:diphosphate phospho-D-ribosyltransferase (MNXR54984_i), EC 2.4.2.7, 2.4.2.8
   adenine + 5-phosphoribosyl diphosphate ⇌ diphosphate(3-) + AMP  (intracellular)
   Genes: GEM_0657

37. IMP:diphosphate phospho-D-ribosyltransferase (MNXR55640_i), EC 2.4.2.8
   hypoxanthine + 5-phosphoribosyl diphosphate ⇌ diphosphate(3-) + IMP(2-)  (intracellular)
   Genes: GEM_2930

38. IMP:NAD+ oxidoreductase (MNXR3100_i), EC 1.1.1.205
   H(+) + NADH(2-) + 5'-xanthylate(2-) ⇌ IMP(2-) + H2O + NAD(+)  (intracellular)
   Genes: GEM_1449

39. Inosine 5'-triphosphate pyrophosphohydrolase (MNXR3904_i), EC 3.6.1.-, 3.6.1.19, 3.6.1.8
   H2O + ITP(3-) ⇌ H(+) + diphosphate(3-) + IMP(2-)  (intracellular)
   Genes: GEM_2531

40. IMP 1,2-hydrolase (decyclizing) (MNXR3099_i), EC 2.1.2.3, 3.5.4.10
   IMP(2-) + H2O ⇌ 5-formamido-1-(5-phospho-D-ribosyl)imidazole-4-carboxamide(2-)  (intracellular)
   Genes: GEM_2832

41. 10-Formyltetrahydrofolate:5'-phosphoribosyl-5-amino-4-imidazolecarboxamide formyltransferase (MNXR588_i), EC 2.1.2.3
   10-formyltetrahydrofolate(2-) + 5-amino-1-(5-phospho-D-ribosyl)imidazole-4-carboxamide(2-) ⇌ 5-formamido-1-(5-phospho-D-ribosyl)imidazole-4-carboxamide(2-) + (6S)-5,6,7,8-tetrahydrofolate  (intracellular)
   Genes: GEM_2832 or GEM_0920 or GEM_1087

42. 5-formaminoimidazole-4-carboxamide-1-beta-D-ribofuranosyl 5'-monophosphate synthetase (MNXR589_i), EC 6.3.4.-
   ATP + 5-amino-1-(5-phospho-D-ribosyl)imidazole-4-carboxamide(2-) + formate ⇌ 5-formamido-1-(5-phospho-D-ribosyl)imidazole-4-carboxamide(2-) + ADP + phosphate  (intracellular)
   Genes: GEM_2832

43. 10-Formyltetrahydrofolate:5'-phosphoribosylglycinamide formyltransferase (MNXR2551_i), EC 2.1.2.2
   H(+) + N(2)-formyl-N(1)-(5-phospho-D-ribosyl)glycinamide(2-) + (6S)-5,6,7,8-tetrahydrofolate ⇌ 10-formyltetrahydrofolate(2-) + N(1)-(5-phospho-D-ribosyl)glycinamide(1-)  (intracellular)
   Genes: GEM_0920 or GEM_1087 or GEM_2832

44. 5-Phospho-D-ribosylamine:glycine ligase (ADP-forming) (MNXR4421_i), EC 6.3.4.13
   H(+) + N(1)-(5-phospho-D-ribosyl)glycinamide(1-) + ADP + phosphate ⇌ glycine + ATP + 5-phosphonato-D-ribosylaminium(1-)  (intracellular)
   Genes: GEM_1115

45. 5'-Inosinate phosphoribohydrolase (MNXR56494_i), EC 3.2.2.12
   hypoxanthine + D-ribose 5-phosphate ⇌ IMP(2-) + H2O  (intracellular)
   Genes: GEM_2930

46. XMP:pyrophosphate phosphoribosyltransferase (MNXR56050_i), EC 2.4.2.22, 2.4.2.8
   9H-xanthine + 5-phosphoribosyl diphosphate ⇌ diphosphate(3-) + 5'-xanthylate(2-)  (intracellular)
   Genes: GEM_2930

47. GMP:diphosphate 5-phospho-alpha-D-ribosyltransferase (MNXR55611_i), EC 2.4.2.22, 2.4.2.7, 2.4.2.8
   guanine + 5-phosphoribosyl diphosphate ⇌ diphosphate(3-) + GMP(3-)  (intracellular)
   Genes: GEM_2930 or GEM_0657

48. Guanosine 5'-monophosphate phosphohydrolase (MNXR3882_i), EC 3.1.3.1, 3.1.3.2, 3.1.3.25, 3.1.3.31, 3.1.3.5, 3.1.3.6, 3.6.1.11
   guanosine + phosphate ⇌ GMP(3-) + H2O  (intracellular)
   Genes: GEM_1603 or GEM_5369

49. GTP diphosphohydrolase (diphosphate-forming) (MNXR3897_i), EC 3.5.4.25, 3.6.1.19, 3.6.1.55, 3.6.1.8, 3.6.1.9
   H2O + GTP ⇌ H(+) + diphosphate(3-) + GMP(3-)  (intracellular)
   Genes: GEM_2531

50. ATP:sulfate adenylyltransferase (MNXR4764_i), EC 2.7.7.4
   H(+) + ATP + sulfate ⇌ diphosphate(3-) + adenosine 5'-phosphosulfate  (intracellular)
   Genes: GEM_0956 or GEM_1235 or GEM_1236

51. ATP:adenylylsulfate 3'-phosphotransferase (MNXR513_i), EC 2.7.1.25
   H(+) + 3'-phosphoadenosine-5'-phosphosulfate + ADP ⇌ adenosine 5'-phosphosulfate + ATP  (intracellular)
   Genes: GEM_1235

52. XTP pyrophosphohydrolase (MNXR3896_i), EC 3.6.1.-, 3.6.1.19
   H(+) + diphosphate(3-) + 5'-xanthylate(2-) ⇌ XTP(3-) + H2O  (intracellular)
   Genes: GEM_2531

53. 2'-Deoxyinosine-5'-triphosphate pyrophosphohydrolase (MNXR55792_i), EC 3.6.1.-, 3.6.1.19
   dITP + H2O ⇌ H(+) + diphosphate(3-) + dIMP  (intracellular)
   Genes: GEM_2531

54. 1-(5'-Phosphoribosyl)-5-amino-4-imidazolecarboxamide:pyrophosphate phosphoribosyltransferase (MNXR54985_i), EC 2.4.2.7
   5-phosphoribosyl diphosphate + 5-amino-4-imidazolecarboxyamide ⇌ diphosphate(3-) + 5-amino-1-(5-phospho-D-ribosyl)imidazole-4-carboxamide(2-)  (intracellular)
   Genes: GEM_0657

55. 1-(5'-Phosphoribosyl)-5-amino-4-(N-succinocarboxamide)-imidazole AMP-lyase (MNXR515_i), EC 4.3.2.2
   (2S)-2-[5-amino-1-(5-O-phosphonato-beta-D-ribosyl)imidazole-4-carboxamido]succinate ⇌ 5-amino-1-(5-phospho-D-ribosyl)imidazole-4-carboxamide(2-) + fumarate(2-)  (intracellular)
   Genes: GEM_2855

56. Xanthosine 5'-phosphate phosphohydrolase (MNXR3872_i), EC 3.1.3.5
   H2O + 5'-xanthylate(2-) ⇌ xanthosine + phosphate  (intracellular)
   Genes: GEM_1603 or GEM_5369

57. hypoxanthine:NAD+ oxidoreductase (MNXR3054_i), EC 1.1.1.204, 1.17.1.4
   H2O + hypoxanthine + NAD(+) ⇌ H(+) + NADH(2-) + 9H-xanthine  (intracellular)
   Genes: GEM_2696 or GEM_2697

58. xanthine:NAD+ oxidoreductase (MNXR5348_i), EC 1.1.1.204, 1.17.1.4
   H(+) + NADH(2-) + 7,9-dihydro-1H-purine-2,6,8(3H)-trione ⇌ 9H-xanthine + H2O + NAD(+)  (intracellular)
   Genes: GEM_2696 or GEM_2697

59. Guanine aminohydrolase (MNXR2844_i), EC 3.5.4.3
   H(+) + H2O + guanine ⇌ NH4(+) + 9H-xanthine  (intracellular)
   Genes: GEM_2502

60. Urea amidohydrolase (MNXR5297_i), EC 3.5.1.5
   2 H(+) + urea + H2O ⇌ CO(2) + 2 NH4(+)  (intracellular)
   Genes: GEM_2621 or GEM_2622 or GEM_2623

61. (S)-ureidoglycolate amidohydrolase (decarboxylating) (MNXR5248_i), EC 3.5.3.19
   2 H(+) + H2O + (-)-ureidoglycolate ⇌ CO(2) + 2 NH4(+) + glyoxylate  (intracellular)
   Genes: GEM_1464 or GEM_2873

62. 2-oxo-4-hydroxy-4-carboxy-5-ureidoimidazoline decarboxylase (MNXR60197_i), EC 4.1.1.-, 4.1.1.n1
   H(+) + 5-hydroxy-2-oxo-4-ureido-2,5-dihydro-1H-imidazole-5-carboxylate ⇌ CO(2) + Allantoin  (intracellular)
   Genes: GEM_1462 or GEM_2605

63. (S)(+)-Allantoin racemase (MNXR55026_i), EC 5.1.99.3
   Allantoin ⇌ Allantoin  (intracellular)
   Genes: GEM_1460

64. (S)-ureidoglycolate urea-lyase (glyoxylate-forming) (MNXR5684_i), EC 4.3.2.3
   urea + glyoxylate ⇌ (-)-ureidoglycolate  (intracellular)
   Genes: GEM_5701

65. Allantoate amidinohydrolase (MNXR665_i), EC 3.5.3.4
   H2O + allantoate ⇌ urea + (-)-ureidoglycolate  (intracellular)
   Genes: GEM_1463 or GEM_2874

66. Hypoxanthine:oxygen oxidoreductase (MNXR5351_i), EC 1.17.1.4, 1.17.3.2, 1.2.3.11
   H2O + hypoxanthine + dioxygen ⇌ 9H-xanthine + hydrogen peroxide  (intracellular)
   Genes: GEM_2696 or GEM_2697

67. Xanthine:oxygen oxidoreductase (MNXR5352_i), EC 1.17.3.2
   hydrogen peroxide + 7,9-dihydro-1H-purine-2,6,8(3H)-trione ⇌ 9H-xanthine + H2O + dioxygen  (intracellular)
   Genes: GEM_2696 or GEM_2697

68. ATP:GDP phosphotransferase (MNXR55757_i), EC 2.7.4.6, 2.7.4.8
   H(+) + GTP + ADP ⇌ ATP + GDP(2-)  (intracellular)
   Genes: GEM_1611 or GEM_0806

69. ATP:D-ribose-5-phosphate diphosphotransferase (MNXR55861_i), EC 2.7.6.1
   H(+) + AMP + 5-phosphoribosyl diphosphate ⇌ ATP + D-ribose 5-phosphate  (intracellular)
   Genes: GEM_0637

70. D-Ribose 1,5-phosphomutase (MNXR55844_i), EC 5.4.2.2, 5.4.2.7
   alpha-D-ribose 1-phosphate(2-) ⇌ D-ribose 5-phosphate  (intracellular)
   Genes: GEM_2630

71. AMP phosphoribohydrolase (MNXR55044_i), EC 3.2.2.4
   adenine + D-ribose 5-phosphate ⇌ AMP + H2O  (intracellular)
   Genes: GEM_4883

72. ADP-ribose ribophosphohydrolase (MNXR54983_i), EC 3.6.1.-, 3.6.1.13, 3.6.1.21, 3.6.1.53
   H2O + ADP-D-ribose ⇌ 2 H(+) + AMP + D-ribose 5-phosphate  (intracellular)
   Genes: GEM_1177

73. 1-(5-Phosphoribosyl)-5-amino-4-carboxyimidazole:L-aspartate ligase (ADP-forming) (MNXR4425_i), EC 6.3.2.6
   H(+) + (2S)-2-[5-amino-1-(5-O-phosphonato-beta-D-ribosyl)imidazole-4-carboxamido]succinate + ADP + phosphate ⇌ ATP + L-aspartate(1-) + 5-amino-1-(5-phosphonato-D-ribosyl)imidazole-4-carboxylate  (intracellular)
   Genes: GEM_0808

74. 5-carboxyamino-1-(5-phospho-D-ribosyl)imidazole carboxymutase (MNXR591_i), EC 5.4.99.18
   5-amino-1-(5-phosphonato-D-ribosyl)imidazole-4-carboxylate ⇌ 5-carboxylatoamino-1-(5-O-phosphonato-D-ribosyl)imidazole(3-)  (intracellular)
   Genes: GEM_0809

75. ATP:ADP phosphatransferase (MNXR883_i), EC 2.4.2.12, 2.7.4.6, 3.6.4.10
   ATP + ADP ⇌ ATP + ADP  (intracellular)
   Genes: GEM_1611 or GEM_0806

76. ATP:AMP phosphotransferase (MNXR479_i), EC 2.7.4.3
   AMP + ATP ⇌ 2 ADP  (intracellular)
   Genes: GEM_0882

77. ATP:adenosine 5'-phosphotransferase (MNXR486_i), EC 2.7.1.20, 2.7.1.74
   H(+) + AMP + ADP ⇌ adenosine + ATP  (intracellular)
   Genes: GEM_2921 or GEM_1603 or GEM_5369

78. Adenosine 5'-monophosphate phosphohydrolase (MNXR3880_i), EC 3.1.3.1, 3.1.3.2, 3.1.3.31, 3.1.3.5, 3.1.3.6, 3.6.1.11, 3.6.1.5, 3.6.1.9
   adenosine + phosphate ⇌ AMP + H2O  (intracellular)
   Genes: GEM_1603 or GEM_5369 or GEM_2921

79. ATP:IDP phosphotransferase (MNXR55766_i), EC 2.7.4.6
   H(+) + ATP + IDP ⇌ ITP(3-) + ADP  (intracellular)
   Genes: GEM_1611

80. 5-hydroxyisourate amidohydrolase (MNXR8375_i), EC 3.5.2.17
   H(+) + 5-hydroxy-2-oxo-4-ureido-2,5-dihydro-1H-imidazole-5-carboxylate ⇌ 5-hydroxyisouric acid + H2O  (intracellular)
   Genes: GEM_1467 or GEM_2601 or GEM_2602

81. guanosine 3'-diphosphate 5'-triphosphate 5'-phosphohydrolase (MNXR55609_i), EC 3.6.1.11, 3.6.1.40
   2 H(+) + guanosine 3',5'-bis(diphosphate) + phosphate ⇌ H(+) + guanosine 3'-diphosphate 5'-triphosphate + H2O  (intracellular)
   Genes: GEM_2146

82. ATP:GTP 3'-diphosphotransferase (MNXR55610_i), EC 2.7.6.5
   H(+) + AMP + guanosine 3'-diphosphate 5'-triphosphate ⇌ ATP + GTP  (intracellular)
   Genes: GEM_1959 or GEM_2526

83. P1,P4-bis(5'-adenosyl)-tetraphosphate nucleotidebisphosphohydrolase (MNXR734_i), EC 3.6.1.41
   2 H(+) + 2 ADP ⇌ P(1),P(4)-bis(5'-adenosyl) tetraphosphate(4-) + H2O  (intracellular)
   Genes: GEM_2656

84. 2',3'-Cyclic GMP 3'-nucleotidohydrolase (MNXR37_i), EC 3.1.4.16
   H2O + 2',3'-cyclic GMP ⇌ H(+) + 3'-GMP  (intracellular)
   Genes: GEM_0535

85. 2',3'-Cyclic AMP 3'-nucleotidohydrolase (MNXR36_i), EC 3.1.4.16
   H2O + 2',3'-cyclic AMP ⇌ H(+) + 3'-AMP  (intracellular)
   Genes: GEM_0535

86. ATP:dIDP phosphotransferase (MNXR55758_i), EC 2.7.4.6
   dIDP + ATP ⇌ dITP + ADP  (intracellular)
   Genes: GEM_1611